AGORA2 Staphylococcus aureus subsp aureus CGS00: Starch and sucrose metabolism
Organism: Staphylococcus aureus subsp aureus CGS00
5 reactions and 3 genes.

reaction | equation | compartment | EC | gene rule | PMID
beta-fructofuranosidase | H2O + Sucrose 6-phosphate → D-Fructose + D-Glucose 6-phosphate | cytosol | 3.2.1.26 | - | -
Alpha-Glucosidase | H2O + Maltose → 2 D-glucose | cytosol | 3.2.1.20 | CGSSA00_RS15745 | -
maltose-6-phosphate hydrolase | H2O + Maltose 6-phosphate → D-Glucose 6-phosphate + D-glucose | cytosol | 3.2.1.122 | - | -
maltose O-acetyltransferase | Acetyl-CoA + Maltose ⇌ Acetyl-maltose + CoA | cytosol | 2.3.1.79 | CGSSA00_RS18680 | -
trehalose-6-phosphate hydrolase | H2O + alpha,alpha-Trehalose 6-phosphate → D-Glucose 6-phosphate + D-glucose | cytosol | 3.2.1.93 | CGSSA00_RS28005 | -